Sphingolipid metabolism in Dysgonomonas mossii DSM 22836
Subsystem of 742767.3 (emmamglass/ProbioticsAndWomensHealth), a genome-scale metabolic model of Dysgonomonas mossii DSM 22836. It holds 6 reactions and 15 genes.
The model file names no subsystems; reactions are grouped by the subsystem or pathway that their identifiers have in BiGG, VMH, KEGG or MetaCyc, so a group may be only a fragment of its pathway.
Identifiers like dys:G7050_00520 are KEGG genes, often of other species, which seem to stand in for this genome's matching genes.

1. R06099 (rxn15402_c), EC 3.2.1.23
   LacCer + H2O ⇌ alpha-D-Galactose + Glucocerebroside  (cytosol)
   Genes: dys:G7050_00520 or alus:STSP2_02529 or dys:G7050_15035 or lrs:PX52LOC_03356 or tsc:TSC_c19250 or marf:CJ739_723 or vbh:CMV30_05015

2. D-galactosyl-N-acylsphingosine galactohydrolase (rxn15414_c), EC 3.2.1.46
   H2O + Cerebroside ⇌ Ceramide + alpha-D-Galactose  (cytosol)
   Genes: wfu:AXE80_06115

3. D-Glucosyl-N-acylsphingosine glucohydrolase (rxn15218_c), EC 3.2.1.45
   Glucocerebroside + H2O ⇌ Ceramide + ALPHA-D-GLUCOSE  (cytosol)
   Genes: dys:G7050_11425 or aok:A3BBH6_12920 or dys:G7050_11420

4. Sulfatide sulfohydrolase (rxn06798_c), EC 3.1.6.1, 3.1.6.8
   Sulfatide + H2O ⇌ Sulfate + Cerebroside + H+  (cytosol)
   Genes: hma:rrnAC0858

5. Digalactosylceramide galactohydrolase (rxn33707_c), EC 3.2.1.22
   Digalactosylceramide + H2O ⇌ beta D-Galactose + Cerebroside  (cytosol)
   Genes: bcel:BcellWH2_00729

6. Acylneuraminyl hydrolase (rxn15443_c), EC 3.2.1.18
   5-acetamido-3,5-dideoxy-D-glycero-beta-D-galacto-non-2-ulopyranosonate + Cerebroside ⇌ GM4 + H2O  (cytosol)
   Genes: plw:D5F53_23930 or spw:SPCG_0853

Genes: dys:G7050_11425, aok:A3BBH6_12920, dys:G7050_11420, dys:G7050_00520, alus:STSP2_02529, dys:G7050_15035, lrs:PX52LOC_03356, tsc:TSC_c19250, marf:CJ739_723, vbh:CMV30_05015, hma:rrnAC0858, bcel:BcellWH2_00729, wfu:AXE80_06115, plw:D5F53_23930, spw:SPCG_0853